One subsystem of Lactobacillus helveticus strain UC1156 (Tjmoutinho/Lactobacillus), a genome-scale metabolic model of Lactobacillus helveticus: 7 reactions and 5 genes.
The model file names no subsystems; reactions are grouped by the subsystem or pathway that their identifiers have in BiGG, VMH, KEGG or MetaCyc, so a group may be only a fragment of its pathway.

reaction | equation | compartment | EC | gene rule | PMID
UDP-N-acetylmuramoyl-L-alanyl-D-glutamate:L-lysine gamma-ligase (ADP-forming) | ATP + L-Lysine + UDP-N-acetylmuramoyl-L-alanyl-D-glutamate <=> ADP + Phosphate + H+ + UDP-N-acetylmuramoyl-L-alanyl-D-glutamyl-L-lysine | cytosol | 6.3.2.7 | 1587__SBML_DOTVSBML_DOT__peg_._1418 | -
Undecaprenyl-diphosphate phosphohydrolase | H2O + Bactoprenyl diphosphate => Phosphate + 2 H+ + Undecaprenylphosphate | cytosol | 3.6.1.27 | - | -
UDPMurAc(oyl-L-Ala-D-gamma-Glu-L-Lys-D-Ala-D-Ala):undecaprenyl-phosphate phospho-N-acetylmuramoyl-pentapeptide-transferase | Undecaprenylphosphate + UDPMurAc(oyl-L-Ala-D-gamma-Glu-L-Lys-D-Ala-D-Ala) <=> UMP + MurAc(oyl-L-Ala-D-gamma-Glu-L-Lys-D-Ala-D-Ala)-diphospho- undecaprenol | cytosol | 2.7.8.13 | 1587__SBML_DOTVSBML_DOT__peg_._340 | -
UDP-N-acetylmuramoyl-L-alanyl-gamma-D-glutamyl-meso-2,6-diaminopimeloyl-D-alanyl-D-alanine:undecaprenyl-phosphate phospho-N-acetylmuramoyl-pentapeptide-transferase | Undecaprenylphosphate + UDP-N-acetylmuramoyl-L-alanyl-D-glutamyl-6-carboxy-L-lysyl-D-alanyl- D-alanine <=> UMP + Undecaprenyl-diphospho-N-acetylmuramoyl-L-alanyl-D-glutamyl-meso-2-6-diaminopimeloyl-D-alanyl-D-alanine | cytosol | 2.7.8.13 | 1587__SBML_DOTVSBML_DOT__peg_._340 | -
UDP-N-acetyl-D-glucosamine:undecaprenyl-diphospho-N-acetylmuramoyl-L-alanyl-gamma-D-glutamyl-meso-2,6-diaminopimeloyl-D-alanyl-D-alanine 4-beta-N-acetylglucosaminlytransferase | UDP-N-acetylglucosamine + Undecaprenyl-diphospho-N-acetylmuramoyl-L-alanyl-D-glutamyl-meso-2-6-diaminopimeloyl-D-alanyl-D-alanine <=> UDP + Undecaprenyl-diphospho-N-acetylmuramoyl--N-acetylglucosamine-L-ala-D-glu-meso-2-6-diaminopimeloyl-D-ala-D-ala | cytosol | 2.4.1.227 | 1587__SBML_DOTVSBML_DOT__peg_._338 | -
UDP-N-acetyl-D-glucosamine:N-acetyl-alpha-D-muramyl(oyl-L-Ala-gamma-D-Glu-L-Lys-D-Ala-D-Ala)-diphosphoundecaprenol 4-beta-N-acetylglucosaminlytransferase | UDP-N-acetylglucosamine + MurAc(oyl-L-Ala-D-gamma-Glu-L-Lys-D-Ala-D-Ala)-diphospho- undecaprenol <=> UDP + Undecaprenyl-diphospho-N-acetylmuramoyl-(N-acetylglucosamine)-L-alanyl-gamma-D-glutamyl-L-lysyl-D-alanyl-D-alanine | cytosol | 2.4.1.227 | 1587__SBML_DOTVSBML_DOT__peg_._338 | -
Undecaprenyl-diphospho-N-acetylmuramoyl-(N-acetylglucosamine)-L-alanyl-gamma-D-glutamyl-L-lysyl-D-alanyl-D-alanine:ammonia ligase (ADP-forming) | ATP + NH3 + Undecaprenyl-diphospho-N-acetylmuramoyl-(N-acetylglucosamine)-L-alanyl-gamma-D-glutamyl-L-lysyl-D-alanyl-D-alanine => ADP + Phosphate + H+ + Undecaprenyl-diphospho-N-acetylmuramoyl-(N-acetylglucosamine)-L-alanyl-D-isoglutaminyl-L-lysyl-D-alanyl-D-alanine | cytosol | 6.3.5.- | 1587__SBML_DOTVSBML_DOT__peg_._2012 or 1587__SBML_DOTVSBML_DOT__peg_._514 | -

Genes: 1587__SBML_DOTVSBML_DOT__peg_._338, 1587__SBML_DOTVSBML_DOT__peg_._340, 1587__SBML_DOTVSBML_DOT__peg_._1418, 1587__SBML_DOTVSBML_DOT__peg_._2012, 1587__SBML_DOTVSBML_DOT__peg_._514

Subsystem: Peptidoglycan biosynthesis